seed.pwy105 in an organism or community that the file does not name
Subsystem of Methanothermobacter_A_sp_ (MetabioinfomicsLab/Sanguineti_2025_code), a genome-scale metabolic model of an organism or community that the file does not name. It holds 4 reactions and 2 genes.

reaction | equation | compartment | EC | gene rule | PMID
rxn01121_c0: D-gluconate hydro-lyase (2-dehydro-3-deoxy-D-gluconate-forming) | GLCN => H2O + 2-keto-3-deoxygluconate | cytosol | 4.2.1.140, 4.2.1.39 | mca_mca_bin_63425_contig_142037_5189_3591 | -
rxn01477_c0: 6-Phospho-D-gluconate hydro-lyase(2-dehydro-3-deoxy-6-phospho-D-gluconate-forming) | 6-Phospho-D-gluconate => H2O + 2-Keto-3-deoxy-6-phosphogluconate | cytosol | 4.2.1.12 | mca_mca_bin_63425_contig_142037_5189_3591 | -
rxn15044_c0: D-4-Hydroxy-2-oxoglutarate glyoxylate-lyase | (2R)-2-hydroxy-4-oxopentanedioate <=> Pyruvate + Glyoxalate | cytosol | 4.1.1.3, 7.2.4.2, 4.1.1.112 | mca_mca_bin_63425_contig_92596_1_1467 | -
rxn15296_c0: 6-Phospho-D-gluconate hydro-lyase(2-dehydro-3-deoxy-6-phospho-D-gluconate-forming) | 6-Phospho-D-gluconate => H2O + 2-Dehydro-3-deoxy-D-galactonate 6-phosphate | cytosol | 4.2.1.12 | mca_mca_bin_63425_contig_142037_5189_3591 | -